One subsystem of Shewanella_putrefaciens_CN-32_SEED_model (yw595/SEED), a genome-scale metabolic model of Shewanella putrefaciens: 8 reactions and 13 genes.

- 2-Oxoglutarate + L-Isoleucine <=> L-Glutamate + 3MOP in the cytosol. L-Isoleucine:2-oxoglutarate aminotransferase (EC 2.6.1.42), encoded by peg.3828.
- TPP + H+ + 3MOP => CO2 + 2-Methyl-1-hydroxybutyl-TPP in the cytosol. rxn07434 (EC 1.2.4.4), encoded by peg.1981 and peg.1982.
- Lipoamide + 2-Methyl-1-hydroxybutyl-TPP <=> TPP + S-(2-Methylbutanoyl)-dihydrolipoamide-E in the cytosol. rxn07435 (EC 1.2.4.4), encoded by peg.1981 and peg.1982.
- Dihydrolipoamide + 2-Methylbutyryl-CoA <=> CoA + S-(2-Methylbutanoyl)-dihydrolipoamide-E in the cytosol. (S)-2-methylbutanoyl-CoA:enzyme N6-(dihydrolipoyl)lysine (EC 2.3.1.168), encoded by peg.1983.
- NAD + 2-methyl-3-hydroxy-butyryl-CoA <=> NADH + H+ + 2-Methylacetoacetyl-CoA in the cytosol. (2S,3S)-3-hydroxy-2-methylbutanoyl-CoA:NAD+ oxidoreductase (EC 1.1.1.35), encoded by (peg.13 and peg.1454) or (peg.1454 and peg.2575).
- Acetyl-CoA + Propionyl-CoA <=> CoA + 2-Methylacetoacetyl-CoA in the cytosol. Propanoyl-CoA:acetyl-CoA C-acyltransferase (EC 2.3.1.16), encoded by (peg.12) or (peg.1451) or (peg.2576).
- 2-methyl-3-hydroxy-butyryl-CoA <=> H2O + Tiglyl-CoA in the cytosol. (2S,3S)-3-Hydroxy-2-methylbutanoyl-CoA hydro-liase (EC 4.2.1.17), encoded by (peg.13) or (peg.1454) or (peg.2575) or (peg.3473) or (peg.789).
- FAD + 2-Methylbutyryl-CoA <=> FADH2 + Tiglyl-CoA in the cytosol. (S)-2-methylbutanoyl-CoA:acceptor 2,3-oxidoreductase (EC 1.3.99.3), encoded by peg.1453.

Subsystem: Isoleucine degradation